# Vitamin B6 metabolism - Halomonas sp. M1
KEGG pathway hamz00750
Organism: Halomonas sp. M1 (Prokaryotes > Bacteria > other Gammaproteobacteria > Halomonas)
Genes are placed on KEGG's reference pathway by orthology. The organism may not use every step.
Only part of this genome's gene assignments is listed here.
Class: Metabolism > Metabolism of cofactors and vitamins

## Pyridoxal phosphate biosynthesis, erythrose-4P => pyridoxal-P (module M00124, complete in this genome)
1) D-Erythrose 4-phosphate <=> 4-Phospho-D-erythronate. Reaction R01825.
2) 4-Phospho-D-erythronate <=> 2-Oxo-3-hydroxy-4-phosphobutanoate. 4-Phospho-D-erythronate + NAD+ <=> 2-Oxo-3-hydroxy-4-phosphobutanoate + NADH + H+ (R04210, EC 1.1.1.290). Catalysed by erythronate-4-phosphate dehydrogenase: pdxB (P8S55_05715).
3) 2-Oxo-3-hydroxy-4-phosphobutanoate <=> O-Phospho-4-hydroxy-L-threonine. O-Phospho-4-hydroxy-L-threonine + 2-Oxoglutarate <=> 2-Oxo-3-hydroxy-4-phosphobutanoate + L-Glutamate (R05085, EC 2.6.1.52). Catalysed by phosphoserine aminotransferase: serC (P8S55_02545).
4) O-Phospho-4-hydroxy-L-threonine => 2-Amino-3-oxo-4-phosphonooxybutyrate. O-Phospho-4-hydroxy-L-threonine + NAD+ <=> 2-Amino-3-oxo-4-phosphonooxybutyrate + NADH + H+ (R05681, EC 1.1.1.262). Catalysed by 4-hydroxythreonine-4-phosphate dehydrogenase: pdxA (P8S55_15505).
5) 2-Amino-3-oxo-4-phosphonooxybutyrate => 3-Amino-2-oxopropyl phosphate. 2-Amino-3-oxo-4-phosphonooxybutyrate <=> 3-Amino-2-oxopropyl phosphate + CO2 (R07406, EC 1.1.1.262). Catalysed by 4-hydroxythreonine-4-phosphate dehydrogenase: pdxA.
6) 3-Amino-2-oxopropyl phosphate => Pyridoxine phosphate. 3-Amino-2-oxopropyl phosphate + 1-Deoxy-D-xylulose 5-phosphate <=> Pyridoxine phosphate + Orthophosphate + 2 H2O (R05838, EC 2.6.99.2). Catalysed by pyridoxine 5-phosphate synthase: pdxJ (P8S55_03580).
7) Pyridoxine phosphate => Pyridoxal phosphate. Reaction R00278.

## Further reactions
O-Phospho-4-hydroxy-L-threonine => 4-Hydroxy-L-threonine. O-Phospho-4-hydroxy-L-threonine + H2O <=> 4-Hydroxy-L-threonine + Orthophosphate (R05086, EC 4.2.3.1). Catalysed by threonine synthase: thrC (P8S55_13760).

## Modules complete in this genome
Pyridoxal phosphate biosynthesis, erythrose-4P => pyridoxal-P (M00124)
